Exchange and demand reactions in Saccharomyces cerevisiae S288C (part 1 of 4)
Subsystem of modelSCE_galactosidase (edkerk/pcSecYeastSpecies), a genome-scale metabolic model of Saccharomyces cerevisiae S288C. It holds 6716 reactions.

Boundary reactions, extracellular, leaves the system: (1->3)-beta-D-glucan; (R)-carnitine; (R)-lactate; (R)-mevalonate; (R,R)-2,3-butanediol; (S)-3-methyl-2-oxopentanoate; (S)-lactate; (S)-malate; 1-(sn-glycero-3-phospho)-1D-myo-inositol; 1-acylglycerophosphocholine; 2'-deoxyadenosine; 2'-deoxyguanosine; 2'-deoxyinosine; 2'-deoxyuridine; 2-isopropylmalate; 2-methylbutanal; 2-methylbutanol; 2-methylbutyl acetate; 2-oxoglutarate; 2-phenylethanol; 3-methylbutanal; 5-aminolevulinate; 5-formyltetrahydrofolic acid; 7,8-diaminononanoate; 8-amino-7-oxononanoate; 9H-xanthine; adenine; adenosine 3',5'-bismonophosphate; adenosine; allantoate; allantoin; trehalose; alpha-D-glucosamine 6-phosphate; carbon dioxide; choline; citrate; cytidine; cytosine; D-arabinose; D-fructose; D-galactose; D-galacturonate; D-glucitol; D-mannose; D-ribose; D-xylose; decanoate; deoxycytidine; dTTP; episterol; ergosterol; ethanol; ethanolamine; ethyl acetate; fecosterol; FMN; formate; fumarate; gamma-aminobutyrate; glutathione disulfide; glutathione; glycerol; L-glycine; glycolaldehyde; glyoxylate; guanine; guanosine; hexadecanal; hypoxanthine; indol-3-ylacetaldehyde; inosine; isoamyl acetate; isoamylol; isobutanol; isobutyl acetate; isobutyraldehyde; L-alanine; L-arabinitol; L-arabinose; L-arginine; L-asparagine; L-aspartate; L-cysteine; L-glucitol; L-glutamate; L-glutamine; L-histidine; L-homoserine; L-isoleucine; L-leucine; L-lysine; L-methionine; L-phenylalanine; L-proline; L-serine; L-sorbose; L-threonine; L-tryptophan; L-tyrosine; L-valine; lanosterol; laurate; maltose; N,N'-diformyldityrosine; NMN; octanoate; ornithine; oxaloacetate; palmitate; palmitoleate; pectin; phenethyl acetate; phenylacetaldehyde; putrescine; S-adenosyl-L-methionine; S-methyl-L-methionine; sn-glycero-3-phosphocholine; spermidine; spermine; stearate; succinate; sucrose; sulphite; taurine; TDP; TMP; thymidine; tryptophol; uracil; urea; uridine; xanthosine; xylitol; zymosterol; 14-demethyllanosterol; ergosta-5,7,22,24(28)-tetraen-3beta-ol; butyrate; hexanoate; oleate; myristate; raffinose; melibiose; cysteamine; methanol; Ala-Gly; 3-oxalomalate(3-); 6-O-alpha-D-glucopyranosyl-D-fructofuranose; 5-dehydro-D-gluconate; D-tagatose; turanose.

Boundary reactions, extracellular, leaves the system: D-glucose 6-phosphate; alpha-maltotriose; D-glucose 1-phosphate; methyl alpha-D-glucopyranoside; D-Glucosamine; glycerone; Ala-Gln; Ala-Leu; Gly-Gln; Ala-His; Gly-Asn; Ala-Glu; Gly-Met; Ala-Asp; Gly-Glu; Ala-Thr; Met-Ala; L-citrulline; 2-aminobutanoate; choline phosphate; glycerol 1-phosphate; 2-phospho-D-glyceric acid; GMP; 3-phospho-serine; O-phosphonatooxy-D-serine(2-); diphosphate; triphosphate; phosphoenolpyruvate; N(omega)-phospho-L-arginine; carbamoyl phosphate; O-phosphoethanolamine; cysteamine S-phosphate; guanosine 2'-monophosphate; glycerol 2-phosphate(2-); 3'-GMP; 2-phosphoglycolate; 6-phospho-D-gluconate; D-mannose 6-phosphate; 2',3'-cyclic GMP; O(4)-phospho-L-tyrosine; O-phospho-L-threonine; 3-phosphonato-D-glycerate(3-); adenosine 2'-phosphate; 3'-AMP; 2',3'-cyclic AMP; D-mannose 1-phosphate; AMP; N(alpha)-acetyl-L-methionine; L-Methionine S-oxide; 3-sulfino-L-alanine; N-acetyl-L-cysteine; L-cysteate; 2-hydroxyethane-1-sulfonate; acetoacetate; N-acetyl-L-glutamate; UMP; CMP; thymidine 5'-monophosphate; thymidine 3'-monophosphate; cytidine 2'-phosphate; uridine 2'-phosphate; 3'-UMP; 2',3'-cyclic CMP; 2',3'-cyclic UMP; galactosidase_folding.

Boundary reactions, extracellular, both ways: (R)-pantothenate; 4-aminobenzoate; ammonium; biotin; D-glucose; folate; H+; iron(2+); myo-inositol; nicotinate; oxygen; phosphate; potassium; pyridoxine; riboflavin; sodium; sulphate; thiamine; H2O; chloride; Cu2(+); Mn(2+); Zn(2+); Mg(2+); Ca(2+).

Boundary reactions, extracellular, closed by default: acetaldehyde; acetate; bicarbonate; pyruvate.

Boundary reactions, cytoplasm, leaves the system: biomass; 5''-deoxyadenosine; r_0001_1_complex; r_0001_2_complex; r_0001_3_complex; r_0001_4_complex; r_0002_1_complex; r_0002_2_complex; r_0003_fwd_complex; r_0003_rvs_complex; r_0004_1_complex; r_0004_2_complex; r_0005_1_complex; r_0005_2_complex; r_0005_3_complex; r_0006_1_complex; r_0006_2_complex; r_0007_complex; r_0012_fwd_complex; r_0012_rvs_complex; r_0013_complex; r_0014_complex; r_0015_complex; r_0016_1_complex; r_0016_2_complex; r_0017_complex; r_0018_1_fwd_complex; r_0018_1_rvs_complex; r_0018_2_fwd_complex; r_0018_2_rvs_complex; r_0018_3_fwd_complex; r_0018_3_rvs_complex; r_0019_complex; r_0020_1_complex; r_0020_2_complex; r_0021_complex; r_0022_complex; r_0023_fwd_complex; r_0023_rvs_complex; r_0024_1_complex; r_0024_2_complex; r_0025_complex; r_0026_1_complex; r_0026_2_complex; r_0026_3_complex; r_0026_4_complex; r_0027_fwd_complex; r_0027_rvs_complex; r_0028_complex; r_0029_complex; r_0030_complex; r_0032_complex; r_0033_1_complex; r_0033_2_complex; r_0034_complex; r_0035_complex; r_0036_complex; r_0037_complex; r_0038_complex; r_0039_complex; r_0040_complex; r_0041_complex; r_0042_1_complex; r_0042_2_complex; r_0043_1_complex; r_0043_2_complex; r_0044_complex; r_0045_complex; r_0057_complex; r_0058_complex; r_0059_complex; r_0060_fwd_complex; r_0060_rvs_complex; r_0061_complex; r_0062_1_complex; r_0062_2_complex; r_0062_3_complex; r_0063_complex; r_0064_1_complex; r_0064_2_complex; r_0064_3_complex; r_0064_4_complex; r_0065_complex; r_0066_complex; r_0067_complex; r_0068_complex; r_0069_complex; r_0072_complex; r_0073_1_fwd_complex; r_0073_1_rvs_complex; r_0073_2_fwd_complex; r_0073_2_rvs_complex; r_0074_complex; r_0075_complex; r_0076_1_complex; r_0076_2_complex; r_0077_complex; r_0078_1_complex; r_0078_2_complex; r_0079_complex; r_0080_1_complex; r_0080_2_complex; r_0081_complex; r_0082_complex; r_0083_complex; r_0084_complex; r_0085_complex; r_0086_complex; r_0087_fwd_complex; r_0087_rvs_complex; r_0088_fwd_complex; r_0088_rvs_complex; r_0089_fwd_complex; r_0089_rvs_complex; r_0090_1_complex; r_0090_2_complex; r_0091_1_complex; r_0091_2_complex; r_0092_1_fwd_complex; r_0092_1_rvs_complex; r_0092_2_fwd_complex; r_0092_2_rvs_complex; r_0093_complex; r_0095_1_complex; r_0095_2_complex; r_0095_3_complex; r_0096_complex; r_0097_1_complex; r_0097_2_complex; r_0099_fwd_complex; r_0099_rvs_complex; r_0100_complex; r_0101_complex; r_0102_complex; r_0103_fwd_complex; r_0103_rvs_complex; r_0104_fwd_complex; r_0104_rvs_complex; r_0105_complex; r_0106_complex; r_0107_complex; r_0108_complex; r_0109_complex; r_0111_complex; r_0112_1_complex; r_0112_2_complex; r_0113_complex; r_0114_complex; r_0115_complex; r_0116_1_complex.

Boundary reactions, cytoplasm, leaves the system: r_0116_2_complex; r_0116_3_complex; r_0116_4_complex; r_0117_fwd_complex; r_0117_rvs_complex; r_0118_complex; r_0119_complex; r_0120_complex; r_0121_complex; r_0122_complex; r_0123_complex; r_0124_complex; r_0125_complex; r_0126_fwd_complex; r_0126_rvs_complex; r_0127_1_fwd_complex; r_0127_1_rvs_complex; r_0127_2_fwd_complex; r_0127_2_rvs_complex; r_0128_fwd_complex; r_0128_rvs_complex; r_0129_fwd_complex; r_0129_rvs_complex; r_0130_fwd_complex; r_0130_rvs_complex; r_0131_fwd_complex; r_0131_rvs_complex; r_0132_1_fwd_complex; r_0132_1_rvs_complex; r_0132_2_fwd_complex; r_0132_2_rvs_complex; r_0133_fwd_complex; r_0133_rvs_complex; r_0134_fwd_complex; r_0134_rvs_complex; r_0135_fwd_complex; r_0135_rvs_complex; r_0137_fwd_complex; r_0137_rvs_complex; r_0138_complex; r_0139_1_complex; r_0139_2_complex; r_0140_complex; r_0142_complex; r_0143_complex; r_0144_complex; r_0145_complex; r_0146_fwd_complex; r_0146_rvs_complex; r_0147_complex; r_0148_1_complex; r_0148_2_complex; r_0149_complex; r_0150_fwd_complex; r_0150_rvs_complex; r_0151_complex; r_0152_fwd_complex; r_0152_rvs_complex; r_0153_complex; r_0154_complex; r_0155_complex; r_0156_complex; r_0157_complex; r_0158_1_complex; r_0158_2_complex; r_0159_1_complex; r_0159_2_complex; r_0160_1_complex; r_0160_2_complex; r_0161_1_complex; r_0161_2_complex; r_0162_1_complex; r_0162_2_complex; r_0163_complex; r_0164_1_complex; r_0164_2_complex; r_0165_1_complex; r_0165_2_complex; r_0166_1_complex; r_0166_2_complex; r_0166_3_complex; r_0167_1_complex; r_0167_2_complex; r_0168_1_complex; r_0168_2_complex; r_0168_3_complex; r_0169_1_complex; r_0169_2_complex; r_0169_3_complex; r_0170_1_complex; r_0170_2_complex; r_0171_1_complex; r_0171_2_complex; r_0172_1_complex; r_0172_2_complex; r_0172_3_complex; r_0173_complex; r_0174_complex; r_0175_1_complex; r_0175_2_complex; r_0176_complex; r_0177_complex; r_0178_1_complex; r_0178_2_complex; r_0179_1_complex; r_0179_2_complex; r_0179_3_complex; r_0180_1_complex; r_0180_2_complex; r_0181_1_complex; r_0181_2_complex; r_0182_1_complex; r_0182_2_complex; r_0182_3_complex; r_0183_1_complex; r_0183_2_complex; r_0184_1_complex; r_0184_2_complex; r_0185_1_complex; r_0185_2_complex; r_0186_1_complex; r_0186_2_complex; r_0186_3_complex; r_0187_1_complex; r_0187_2_complex; r_0188_complex; r_0189_fwd_complex; r_0189_rvs_complex; r_0190_fwd_complex; r_0190_rvs_complex; r_0191_complex; r_0192_1_complex; r_0192_2_complex; r_0192_3_complex; r_0192_4_complex; r_0192_5_complex; r_0192_6_complex; r_0192_7_complex; r_0192_8_complex; r_0193_1_complex; r_0193_2_complex; r_0194_complex; r_0195_1_complex; r_0195_2_complex; r_0198_1_complex; r_0198_2_complex; r_0198_3_complex; r_0198_4_complex; r_0198_5_complex; r_0198_6_complex.

Boundary reactions, cytoplasm, leaves the system: r_0199_1_complex; r_0199_2_complex; r_0201_complex; r_0202_complex; r_0203_complex; r_0204_fwd_complex; r_0204_rvs_complex; r_0205_complex; r_0206_complex; r_0207_fwd_complex; r_0207_rvs_complex; r_0208_fwd_complex; r_0208_rvs_complex; r_0209_complex; r_0210_complex; r_0211_1_complex; r_0211_2_complex; r_0212_complex; r_0213_complex; r_0214_complex; r_0215_complex; r_0216_fwd_complex; r_0216_rvs_complex; r_0217_complex; r_0218_fwd_complex; r_0218_rvs_complex; r_0219_complex; r_0220_complex; r_0221_complex; r_0222_complex; r_0223_complex; r_0224_complex; r_0225_complex; r_0226_1_complex; r_0226_2_complex; r_0226_3_complex; r_0227_1_complex; r_0227_2_complex; r_0227_3_complex; r_0228_complex; r_0229_fwd_complex; r_0229_rvs_complex; r_0230_complex; r_0231_complex; r_0233_complex; r_0234_complex; r_0235_complex; r_0236_complex; r_0237_complex; r_0238_complex; r_0239_complex; r_0240_complex; r_0241_complex; r_0242_complex; r_0243_complex; r_0244_complex; r_0249_fwd_complex; r_0249_rvs_complex; r_0250_complex; r_0252_1_complex; r_0252_2_complex; r_0253_complex; r_0254_complex; r_0255_complex; r_0256_complex; r_0259_complex; r_0260_complex; r_0261_complex; r_0262_complex; r_0263_1_complex; r_0263_2_complex; r_0264_1_complex; r_0264_2_complex; r_0265_1_complex; r_0265_2_complex; r_0266_1_complex; r_0266_2_complex; r_0267_complex; r_0268_complex; r_0269_complex; r_0270_complex; r_0271_1_complex; r_0271_2_complex; r_0272_1_complex; r_0272_2_complex; r_0272_3_complex; r_0273_complex; r_0274_complex; r_0278_complex; r_0279_complex; r_0280_fwd_complex; r_0280_rvs_complex; r_0281_1_complex; r_0281_2_complex; r_0282_1_complex; r_0282_2_complex; r_0283_1_complex; r_0283_2_complex; r_0284_1_complex; r_0284_2_complex; r_0285_1_complex; r_0285_2_complex; r_0286_1_complex; r_0286_2_complex; r_0287_1_complex; r_0287_2_complex; r_0288_1_complex; r_0288_2_complex; r_0289_1_complex; r_0289_2_complex; r_0290_1_complex; r_0290_2_complex; r_0291_1_complex; r_0291_2_complex; r_0292_1_complex; r_0292_2_complex; r_0293_1_complex; r_0293_2_complex; r_0294_1_fwd_complex; r_0294_1_rvs_complex; r_0294_2_fwd_complex; r_0294_2_rvs_complex; r_0295_1_fwd_complex; r_0295_1_rvs_complex; r_0295_2_fwd_complex; r_0295_2_rvs_complex; r_0296_1_complex; r_0296_2_complex; r_0297_1_complex; r_0297_2_complex; r_0298_1_complex; r_0298_2_complex; r_0299_1_complex; r_0299_2_complex; r_0300_1_complex; r_0300_2_complex; r_0301_complex; r_0302_fwd_complex; r_0302_rvs_complex; r_0303_fwd_complex; r_0303_rvs_complex; r_0304_complex; r_0306_1_complex; r_0306_2_complex; r_0307_1_complex; r_0307_2_complex; r_0308_1_complex; r_0308_2_complex; r_0309_complex; r_0310_complex.

Boundary reactions, cytoplasm, leaves the system: r_0311_complex; r_0312_complex; r_0313_complex; r_0314_complex; r_0315_complex; r_0317_complex; r_0318_complex; r_0319_fwd_complex; r_0319_rvs_complex; r_0320_complex; r_0321_complex; r_0322_fwd_complex; r_0322_rvs_complex; r_0323_1_complex; r_0323_2_complex; r_0326_fwd_complex; r_0326_rvs_complex; r_0327_complex; r_0328_complex; r_0329_complex; r_0330_fwd_complex; r_0330_rvs_complex; r_0331_complex; r_0332_complex; r_0334_complex; r_0335_fwd_complex; r_0335_rvs_complex; r_0340_fwd_complex; r_0340_rvs_complex; r_0341_fwd_complex; r_0341_rvs_complex; r_0342_complex; r_0343_complex; r_0344_complex; r_0345_complex; r_0346_complex; r_0347_complex; r_0348_complex; r_0349_fwd_complex; r_0349_rvs_complex; r_0350_complex; r_0351_complex; r_0352_complex; r_0353_complex; r_0354_1_complex; r_0354_2_complex; r_0355_complex; r_0356_fwd_complex; r_0356_rvs_complex; r_0357_complex; r_0358_complex; r_0359_complex; r_0360_complex; r_0361_complex; r_0362_1_complex; r_0362_2_complex; r_0362_3_complex; r_0362_4_complex; r_0363_complex; r_0364_1_complex; r_0364_2_complex; r_0365_complex; r_0366_1_fwd_complex; r_0366_1_rvs_complex; r_0366_2_fwd_complex; r_0366_2_rvs_complex; r_0366_3_fwd_complex; r_0366_3_rvs_complex; r_0366_4_fwd_complex; r_0366_4_rvs_complex; r_0366_5_fwd_complex; r_0366_5_rvs_complex; r_0368_1_complex; r_0368_2_complex; r_0369_complex; r_0370_1_complex; r_0370_2_complex; r_0370_3_complex; r_0370_4_complex; r_0370_5_complex; r_0373_complex; r_0399_fwd_complex; r_0399_rvs_complex; r_0400_fwd_complex; r_0400_rvs_complex; r_0402_fwd_complex; r_0402_rvs_complex; r_0410_fwd_complex; r_0410_rvs_complex; r_0412_fwd_complex; r_0412_rvs_complex; r_0436_complex; r_0437_1_complex; r_0437_2_complex; r_0438_1_complex; r_0438_2_complex; r_0438_3_complex; r_0438_4_complex; r_0438_5_complex; r_0439_1_complex; r_0439_2_complex; r_0440_complex; r_0441_complex; r_0442_complex; r_0443_complex; r_0445_complex; r_0446_fwd_complex; r_0446_rvs_complex; r_0447_fwd_complex; r_0447_rvs_complex; r_0448_1_complex; r_0448_2_complex; r_0449_complex; r_0450_fwd_complex; r_0450_rvs_complex; r_0451_fwd_complex; r_0451_rvs_complex; r_0452_fwd_complex; r_0452_rvs_complex; r_0453_complex; r_0454_fwd_complex; r_0454_rvs_complex; r_0455_fwd_complex; r_0455_rvs_complex; r_0457_complex; r_0458_complex; r_0459_complex; r_0460_complex; r_0462_complex; r_0463_complex; r_0464_complex; r_0466_complex; r_0467_fwd_complex; r_0467_rvs_complex; r_0468_complex; r_0469_complex; r_0470_complex; r_0471_1_complex; r_0471_2_complex; r_0472_complex; r_0473_complex; r_0475_1_complex; r_0475_2_complex; r_0476_complex; r_0477_1_complex; r_0477_2_complex; r_0478_complex; r_0479_complex; r_0480_complex; r_0481_1_complex.

Boundary reactions, cytoplasm, leaves the system: r_0481_2_complex; r_0481_3_complex; r_0481_4_complex; r_0482_complex; r_0483_1_fwd_complex; r_0483_1_rvs_complex; r_0483_2_fwd_complex; r_0483_2_rvs_complex; r_0483_3_fwd_complex; r_0483_3_rvs_complex; r_0483_4_fwd_complex; r_0483_4_rvs_complex; r_0483_5_fwd_complex; r_0483_5_rvs_complex; r_0483_6_fwd_complex; r_0483_6_rvs_complex; r_0484_fwd_complex; r_0484_rvs_complex; r_0485_complex; r_0486_1_fwd_complex; r_0486_1_rvs_complex; r_0486_2_fwd_complex; r_0486_2_rvs_complex; r_0486_3_fwd_complex; r_0486_3_rvs_complex; r_0487_complex; r_0488_complex; r_0489_1_complex; r_0489_2_complex; r_0490_complex; r_0491_1_complex; r_0491_2_complex; r_0492_complex; r_0497_complex; r_0499_complex; r_0501_complex; r_0502_fwd_complex; r_0502_rvs_complex; r_0503_fwd_complex; r_0503_rvs_complex; r_0504_complex; r_0505_1_complex; r_0505_2_complex; r_0506_complex; r_0507_complex; r_0508_complex; r_0509_complex; r_0510_1_complex; r_0510_2_complex; r_0510_3_complex; r_0510_4_complex; r_0511_complex; r_0512_1_complex; r_0512_2_complex; r_0514_complex; r_0518_fwd_complex; r_0518_rvs_complex; r_0519_fwd_complex; r_0519_rvs_complex; r_0520_fwd_complex; r_0520_rvs_complex; r_0521_fwd_complex; r_0521_rvs_complex; r_0522_fwd_complex; r_0522_rvs_complex; r_0523_1_fwd_complex; r_0523_1_rvs_complex; r_0523_2_fwd_complex; r_0523_2_rvs_complex; r_0524_complex; r_0525_complex; r_0526_complex; r_0527_complex; r_0528_complex; r_0529_fwd_complex; r_0529_rvs_complex; r_0530_1_complex; r_0530_2_complex; r_0531_complex; r_0532_complex; r_0533_1_complex; r_0533_2_complex; r_0533_3_complex; r_0534_1_complex; r_0534_2_complex; r_0534_3_complex; r_0534_4_complex; r_0535_1_complex; r_0535_2_complex; r_0535_3_complex; r_0536_complex; r_0537_complex; r_0538_complex; r_0539_complex; r_0540_complex; r_0541_complex; r_0542_1_fwd_complex; r_0542_1_rvs_complex; r_0542_2_fwd_complex; r_0542_2_rvs_complex; r_0543_1_complex; r_0543_2_complex; r_0544_1_complex; r_0544_2_complex; r_0545_complex; r_0546_complex; r_0547_complex; r_0548_complex; r_0549_complex; r_0550_1_complex; r_0550_2_complex; r_0551_complex; r_0552_1_complex; r_0552_2_complex; r_0553_complex; r_0554_complex; r_0555_complex; r_0556_complex; r_0557_complex; r_0558_1_complex; r_0558_2_complex; r_0559_complex; r_0560_complex; r_0561_1_complex; r_0561_2_complex; r_0561_3_complex; r_0562_complex; r_0563_complex; r_0564_complex; r_0565_1_complex; r_0565_2_complex; r_0565_3_complex; r_0566_complex; r_0567_1_complex; r_0567_2_complex; r_0567_3_complex; r_0568_complex; r_0569_complex; r_0570_1_fwd_complex; r_0570_1_rvs_complex; r_0570_2_fwd_complex; r_0570_2_rvs_complex; r_0571_complex; r_0572_complex; r_0573_complex; r_0574_complex; r_0575_complex; r_0596_complex; r_0597_complex; r_0598_complex.

Boundary reactions, cytoplasm, leaves the system: r_0599_complex; r_0600_complex; r_0601_complex; r_0602_complex; r_0603_complex; r_0604_complex; r_0605_complex; r_0606_complex; r_0607_complex; r_0608_complex; r_0609_complex; r_0610_complex; r_0611_complex; r_0612_complex; r_0613_complex; r_0614_complex; r_0615_complex; r_0616_complex; r_0617_complex; r_0618_complex; r_0619_complex; r_0620_complex; r_0621_complex; r_0622_complex; r_0623_complex; r_0624_complex; r_0625_complex; r_0626_complex; r_0627_complex; r_0628_complex; r_0629_complex; r_0630_complex; r_0631_complex; r_0632_complex; r_0633_complex; r_0634_complex; r_0635_complex; r_0636_complex; r_0637_complex; r_0638_complex; r_0639_complex; r_0640_complex; r_0641_complex; r_0642_complex; r_0643_complex; r_0644_complex; r_0645_complex; r_0646_complex; r_0647_complex; r_0648_complex; r_0649_complex; r_0650_complex; r_0651_complex; r_0652_complex; r_0653_complex; r_0654_complex; r_0655_complex; r_0656_complex; r_0657_complex; r_0658_complex; r_0659_fwd_complex; r_0659_rvs_complex; r_0661_complex; r_0662_complex; r_0663_fwd_complex; r_0663_rvs_complex; r_0664_fwd_complex; r_0664_rvs_complex; r_0665_complex; r_0666_complex; r_0667_fwd_complex; r_0667_rvs_complex; r_0668_fwd_complex; r_0668_rvs_complex; r_0669_complex; r_0670_complex; r_0671_complex; r_0672_fwd_complex; r_0672_rvs_complex; r_0673_fwd_complex; r_0673_rvs_complex; r_0674_fwd_complex; r_0674_rvs_complex; r_0675_complex; r_0676_fwd_complex; r_0676_rvs_complex; r_0678_complex; r_0679_complex; r_0680_1_complex; r_0680_2_complex; r_0680_3_complex; r_0680_4_complex; r_0681_complex; r_0682_complex; r_0683_complex; r_0687_complex; r_0688_1_complex; r_0688_2_complex; r_0689_complex; r_0690_complex; r_0691_complex; r_0692_complex; r_0693_complex; r_0694_complex; r_0695_complex; r_0696_complex; r_0697_complex; r_0698_complex; r_0699_fwd_complex; r_0699_rvs_complex; r_0700_fwd_complex; r_0700_rvs_complex; r_0701_complex; r_0702_complex; r_0703_fwd_complex; r_0703_rvs_complex; r_0704_fwd_complex; r_0704_rvs_complex; r_0705_fwd_complex; r_0705_rvs_complex; r_0706_fwd_complex; r_0706_rvs_complex; r_0707_fwd_complex; r_0707_rvs_complex; r_0708_fwd_complex; r_0708_rvs_complex; r_0711_complex; r_0712_complex; r_0713_fwd_complex; r_0713_rvs_complex; r_0714_fwd_complex; r_0714_rvs_complex; r_0715_fwd_complex; r_0715_rvs_complex; r_0716_1_complex; r_0716_2_complex; r_0717_complex; r_0718_complex; r_0719_complex; r_0721_fwd_complex; r_0721_rvs_complex; r_0722_complex; r_0723_fwd_complex; r_0723_rvs_complex; r_0724_fwd_complex; r_0724_rvs_complex; r_0725_fwd_complex; r_0725_rvs_complex; r_0726_1_complex; r_0726_2_complex.

Boundary reactions, cytoplasm, leaves the system: r_0727_complex; r_0728_complex; r_0729_complex; r_0730_complex; r_0731_complex; r_0732_fwd_complex; r_0732_rvs_complex; r_0733_fwd_complex; r_0733_rvs_complex; r_0734_complex; r_0735_complex; r_0736_complex; r_0737_complex; r_0738_complex; r_0739_complex; r_0747_1_complex; r_0747_2_complex; r_0748_1_complex; r_0748_2_complex; r_0749_1_complex; r_0749_2_complex; r_0750_1_complex; r_0750_2_complex; r_0751_1_complex; r_0751_2_complex; r_0752_1_complex; r_0752_2_complex; r_0753_1_complex; r_0753_2_complex; r_0754_1_complex; r_0754_2_complex; r_0755_1_complex; r_0755_2_complex; r_0756_1_complex; r_0756_2_complex; r_0757_1_complex; r_0757_2_complex; r_0758_complex; r_0759_complex; r_0760_fwd_complex; r_0760_rvs_complex; r_0761_1_fwd_complex; r_0761_1_rvs_complex; r_0761_2_fwd_complex; r_0761_2_rvs_complex; r_0762_complex; r_0763_complex; r_0764_complex; r_0765_1_complex; r_0765_2_complex; r_0766_1_complex; r_0766_2_complex; r_0766_3_complex; r_0767_1_complex; r_0767_2_complex; r_0767_3_complex; r_0767_4_complex; r_0767_5_complex; r_0768_complex; r_0769_fwd_complex; r_0769_rvs_complex; r_0770_1_complex; r_0770_2_complex; r_0771_1_complex; r_0771_2_complex; r_0772_1_complex; r_0772_2_complex; r_0772_3_complex; r_0773_complex; r_0774_complex; r_0775_complex; r_0781_complex; r_0782_complex; r_0783_1_complex; r_0783_2_complex; r_0784_1_complex; r_0784_2_complex; r_0785_1_complex; r_0785_2_complex; r_0786_complex; r_0787_complex; r_0788_complex; r_0789_complex; r_0790_complex; r_0791_complex; r_0792_complex; r_0793_complex; r_0795_complex; r_0796_complex; r_0797_complex; r_0798_complex; r_0799_complex; r_0800_complex; r_0801_complex; r_0802_fwd_complex; r_0802_rvs_complex; r_0803_fwd_complex; r_0803_rvs_complex; r_0804_1_complex; r_0804_2_complex; r_0804_3_complex; r_0805_complex; r_0806_complex; r_0807_complex; r_0810_complex; r_0811_complex; r_0812_complex; r_0813_complex; r_0815_1_fwd_complex; r_0815_1_rvs_complex; r_0815_2_fwd_complex; r_0815_2_rvs_complex; r_0815_3_fwd_complex; r_0815_3_rvs_complex; r_0816_complex; r_0817_complex; r_0818_complex; r_0819_complex; r_0820_1_fwd_complex; r_0820_1_rvs_complex; r_0820_2_fwd_complex; r_0820_2_rvs_complex; r_0821_complex; r_0831_complex; r_0832_complex; r_0841_complex; r_0842_complex; r_0843_complex; r_0844_complex; r_0845_complex; r_0847_complex; r_0848_complex; r_0849_complex; r_0850_complex; r_0851_fwd_complex; r_0851_rvs_complex; r_0852_complex; r_0853_complex; r_0854_complex; r_0855_complex; r_0882_fwd_complex; r_0882_rvs_complex; r_0883_1_complex; r_0883_2_complex; r_0884_complex; r_0885_complex; r_0886_1_complex; r_0886_2_complex; r_0887_1_complex; r_0887_2_complex.

Boundary reactions, cytoplasm, leaves the system: r_0888_1_fwd_complex; r_0888_1_rvs_complex; r_0888_2_fwd_complex; r_0888_2_rvs_complex; r_0889_1_complex; r_0889_2_complex; r_0890_fwd_complex; r_0890_rvs_complex; r_0891_1_complex; r_0891_2_complex; r_0892_fwd_complex; r_0892_rvs_complex; r_0893_1_fwd_complex; r_0893_1_rvs_complex; r_0893_2_fwd_complex; r_0893_2_rvs_complex; r_0902_fwd_complex; r_0902_rvs_complex; r_0903_1_complex; r_0903_2_complex; r_0903_3_complex; r_0904_complex; r_0905_complex; r_0906_1_complex; r_0906_2_complex; r_0906_3_complex; r_0906_4_complex; r_0907_1_fwd_complex; r_0907_1_rvs_complex; r_0907_2_fwd_complex; r_0907_2_rvs_complex; r_0907_3_fwd_complex; r_0907_3_rvs_complex; r_0908_complex; r_0909_complex; r_0910_complex; r_0911_complex; r_0912_1_fwd_complex; r_0912_1_rvs_complex; r_0912_2_fwd_complex; r_0912_2_rvs_complex; r_0913_complex; r_0914_complex; r_0915_complex; r_0916_1_complex; r_0916_2_complex; r_0916_3_complex; r_0916_4_complex; r_0916_5_complex; r_0917_complex; r_0918_complex; r_0919_complex; r_0920_complex; r_0921_complex; r_0922_complex; r_0929_complex; r_0935_complex; r_0936_complex; r_0937_complex; r_0938_complex; r_0939_complex; r_0940_complex; r_0941_complex; r_0942_complex; r_0943_complex; r_0949_fwd_complex; r_0949_rvs_complex; r_0950_fwd_complex; r_0950_rvs_complex; r_0951_fwd_complex; r_0951_rvs_complex; r_0953_complex; r_0954_complex; r_0955_fwd_complex; r_0955_rvs_complex; r_0956_complex; r_0957_complex; r_0958_1_complex; r_0958_2_complex; r_0959_1_complex; r_0959_2_complex; r_0959_3_complex; r_0960_1_complex; r_0960_2_complex; r_0960_3_complex; r_0961_complex; r_0962_1_complex; r_0962_2_complex; r_0963_complex; r_0964_complex; r_0965_complex; r_0966_complex; r_0967_complex; r_0968_complex; r_0969_complex; r_0970_complex; r_0971_complex; r_0972_complex; r_0973_complex; r_0974_1_complex; r_0974_2_complex; r_0974_3_complex; r_0974_4_complex; r_0975_1_complex; r_0975_2_complex; r_0975_3_complex; r_0975_4_complex; r_0976_1_complex; r_0976_2_complex; r_0976_3_complex; r_0976_4_complex; r_0977_1_complex; r_0977_2_complex; r_0977_3_complex; r_0977_4_complex; r_0978_1_complex; r_0978_2_complex; r_0978_3_complex; r_0978_4_complex; r_0979_1_complex; r_0979_2_complex; r_0979_3_complex; r_0979_4_complex; r_0982_fwd_complex; r_0982_rvs_complex; r_0983_complex; r_0984_fwd_complex; r_0984_rvs_complex; r_0985_complex; r_0986_complex; r_0987_fwd_complex; r_0987_rvs_complex; r_0988_complex; r_0989_complex; r_0990_fwd_complex; r_0990_rvs_complex; r_0992_1_complex; r_0992_2_complex; r_0993_1_complex; r_0993_2_complex; r_0995_1_complex; r_0995_2_complex; r_0996_complex; r_0997_complex; r_0998_complex; r_0999_complex; r_1000_fwd_complex; r_1000_rvs_complex; r_1001_complex; r_1002_complex.

Boundary reactions, cytoplasm, leaves the system: r_1003_complex; r_1004_1_complex; r_1004_2_complex; r_1005_1_complex; r_1005_2_complex; r_1006_1_complex; r_1006_2_complex; r_1007_1_complex; r_1007_2_complex; r_1010_complex; r_1011_complex; r_1012_complex; r_1021_1_fwd_complex; r_1021_1_rvs_complex; r_1021_2_fwd_complex; r_1021_2_rvs_complex; r_1021_3_fwd_complex; r_1021_3_rvs_complex; r_1022_complex; r_1023_complex; r_1024_complex; r_1025_complex; r_1026_complex; r_1027_complex; r_1028_complex; r_1029_complex; r_1030_complex; r_1031_1_fwd_complex; r_1031_1_rvs_complex; r_1031_2_fwd_complex; r_1031_2_rvs_complex; r_1032_complex; r_1033_complex; r_1034_complex; r_1035_complex; r_1036_complex; r_1037_1_complex; r_1037_2_complex; r_1038_1_complex; r_1038_2_complex; r_1038_3_complex; r_1039_1_complex; r_1039_2_complex; r_1040_complex; r_1041_complex; r_1042_complex; r_1043_complex; r_1045_complex; r_1046_complex; r_1047_complex; r_1048_1_fwd_complex; r_1048_1_rvs_complex; r_1048_2_fwd_complex; r_1048_2_rvs_complex; r_1049_1_fwd_complex; r_1049_1_rvs_complex; r_1049_2_fwd_complex; r_1049_2_rvs_complex; r_1050_1_fwd_complex; r_1050_1_rvs_complex; r_1050_2_fwd_complex; r_1050_2_rvs_complex; r_1051_1_complex; r_1051_2_complex; r_1054_fwd_complex; r_1054_rvs_complex; r_1055_complex; r_1056_complex; r_1057_complex; r_1058_complex; r_1063_fwd_complex; r_1063_rvs_complex; r_1065_complex; r_1066_complex; r_1067_complex; r_1068_complex; r_1069_fwd_complex; r_1069_rvs_complex; r_1070_fwd_complex; r_1070_rvs_complex; r_1071_fwd_complex; r_1071_rvs_complex; r_1072_complex; r_1073_complex; r_1074_complex; r_1075_complex; r_1076_complex; r_1077_1_complex; r_1077_2_complex; r_1078_1_complex; r_1078_2_complex; r_1079_complex; r_1080_complex; r_1081_complex; r_1082_complex; r_1083_complex; r_1084_1_fwd_complex; r_1084_1_rvs_complex; r_1084_2_fwd_complex; r_1084_2_rvs_complex; r_1085_complex; r_1086_complex; r_1087_fwd_complex; r_1087_rvs_complex; r_1088_fwd_complex; r_1088_rvs_complex; r_1089_complex; r_1090_complex; r_1091_complex; r_1092_complex; r_1093_complex; r_1094_complex; r_1095_1_fwd_complex; r_1095_1_rvs_complex; r_1095_2_fwd_complex; r_1095_2_rvs_complex; r_1095_3_fwd_complex; r_1095_3_rvs_complex; r_1095_4_fwd_complex; r_1095_4_rvs_complex; r_1099_1_fwd_complex; r_1099_1_rvs_complex; r_1099_2_fwd_complex; r_1099_2_rvs_complex; r_1101_1_complex; r_1101_2_complex; r_1102_complex; r_1104_fwd_complex; r_1104_rvs_complex; r_1106_fwd_complex; r_1106_rvs_complex; r_1108_1_complex; r_1108_2_complex; r_1108_3_complex; r_1108_4_complex; r_1109_complex; r_1110_1_fwd_complex; r_1110_1_rvs_complex; r_1110_2_fwd_complex; r_1110_2_rvs_complex; r_1110_3_fwd_complex; r_1110_3_rvs_complex; r_1111_complex; r_1112_fwd_complex; r_1112_rvs_complex; r_1113_complex; r_1114_complex; r_1115_1_fwd_complex; r_1115_1_rvs_complex; r_1115_2_fwd_complex.

Boundary reactions, cytoplasm, leaves the system: r_1115_2_rvs_complex; r_1115_3_fwd_complex; r_1115_3_rvs_complex; r_1115_4_fwd_complex; r_1115_4_rvs_complex; r_1116_complex; r_1118_complex; r_1119_complex; r_1120_complex; r_1125_complex; r_1126_fwd_complex; r_1126_rvs_complex; r_1127_fwd_complex; r_1127_rvs_complex; r_1128_fwd_complex; r_1128_rvs_complex; r_1129_complex; r_1130_complex; r_1131_complex; r_1132_complex; r_1133_1_complex; r_1133_2_complex; r_1133_3_complex; r_1133_4_complex; r_1134_1_complex; r_1134_10_complex; r_1134_11_complex; r_1134_12_complex; r_1134_13_complex; r_1134_14_complex; r_1134_15_complex; r_1134_2_complex; r_1134_3_complex; r_1134_4_complex; r_1134_5_complex; r_1134_6_complex; r_1134_7_complex; r_1134_8_complex; r_1134_9_complex; r_1135_1_complex; r_1135_2_complex; r_1135_3_complex; r_1135_4_complex; r_1135_5_complex; r_1135_6_complex; r_1136_fwd_complex; r_1136_rvs_complex; r_1139_1_complex; r_1139_10_complex; r_1139_11_complex; r_1139_12_complex; r_1139_13_complex; r_1139_14_complex; r_1139_15_complex; r_1139_2_complex; r_1139_3_complex; r_1139_4_complex; r_1139_5_complex; r_1139_6_complex; r_1139_7_complex; r_1139_8_complex; r_1139_9_complex; r_1146_1_fwd_complex; r_1146_1_rvs_complex; r_1146_2_fwd_complex; r_1146_2_rvs_complex; r_1147_1_fwd_complex; r_1147_1_rvs_complex; r_1147_2_fwd_complex; r_1147_2_rvs_complex; r_1148_1_fwd_complex; r_1148_1_rvs_complex; r_1148_2_fwd_complex; r_1148_2_rvs_complex; r_1149_fwd_complex; r_1149_rvs_complex; r_1151_complex; r_1161_1_fwd_complex; r_1161_1_rvs_complex; r_1161_2_fwd_complex; r_1161_2_rvs_complex; r_1162_1_fwd_complex; r_1162_1_rvs_complex; r_1162_2_fwd_complex; r_1162_2_rvs_complex; r_1165_complex; r_1166_1_complex; r_1166_10_complex; r_1166_11_complex; r_1166_12_complex; r_1166_13_complex; r_1166_14_complex; r_1166_15_complex; r_1166_16_complex; r_1166_17_complex; r_1166_18_complex; r_1166_19_complex; r_1166_2_complex; r_1166_20_complex; r_1166_3_complex; r_1166_4_complex; r_1166_5_complex; r_1166_6_complex; r_1166_7_complex; r_1166_8_complex; r_1166_9_complex; r_1167_complex; r_1168_1_fwd_complex; r_1168_1_rvs_complex; r_1168_2_fwd_complex; r_1168_2_rvs_complex; r_1169_fwd_complex; r_1169_rvs_complex; r_1170_fwd_complex; r_1170_rvs_complex; r_1171_1_complex; r_1171_2_complex; r_1171_3_complex; r_1172_1_complex; r_1172_2_complex; r_1173_1_fwd_complex; r_1173_1_rvs_complex; r_1173_2_fwd_complex; r_1173_2_rvs_complex; r_1173_3_fwd_complex; r_1173_3_rvs_complex; r_1173_4_fwd_complex; r_1173_4_rvs_complex; r_1173_5_fwd_complex; r_1173_5_rvs_complex; r_1175_complex; r_1176_1_fwd_complex; r_1176_1_rvs_complex; r_1176_2_fwd_complex; r_1176_2_rvs_complex; r_1176_3_fwd_complex; r_1176_3_rvs_complex; r_1176_4_fwd_complex; r_1176_4_rvs_complex; r_1177_1_complex; r_1177_2_complex; r_1178_1_complex; r_1178_2_complex; r_1179_1_complex; r_1179_2_complex; r_1183_1_fwd_complex; r_1183_1_rvs_complex; r_1183_2_fwd_complex; r_1183_2_rvs_complex; r_1183_3_fwd_complex.

Boundary reactions, cytoplasm, leaves the system: r_1183_3_rvs_complex; r_1183_4_fwd_complex; r_1183_4_rvs_complex; r_1183_5_fwd_complex; r_1183_5_rvs_complex; r_1183_6_fwd_complex; r_1183_6_rvs_complex; r_1183_7_fwd_complex; r_1183_7_rvs_complex; r_1184_1_fwd_complex; r_1184_1_rvs_complex; r_1184_2_fwd_complex; r_1184_2_rvs_complex; r_1184_3_fwd_complex; r_1184_3_rvs_complex; r_1185_1_complex; r_1185_2_complex; r_1186_1_fwd_complex; r_1186_1_rvs_complex; r_1186_2_fwd_complex; r_1186_2_rvs_complex; r_1186_3_fwd_complex; r_1186_3_rvs_complex; r_1186_4_fwd_complex; r_1186_4_rvs_complex; r_1187_complex; r_1188_1_complex; r_1188_2_complex; r_1189_complex; r_1190_1_fwd_complex; r_1190_1_rvs_complex; r_1190_2_fwd_complex; r_1190_2_rvs_complex; r_1190_3_fwd_complex; r_1190_3_rvs_complex; r_1191_fwd_complex; r_1191_rvs_complex; r_1192_1_fwd_complex; r_1192_1_rvs_complex; r_1192_2_fwd_complex; r_1192_2_rvs_complex; r_1192_3_fwd_complex; r_1192_3_rvs_complex; r_1192_4_fwd_complex; r_1192_4_rvs_complex; r_1192_5_fwd_complex; r_1192_5_rvs_complex; r_1192_6_fwd_complex; r_1192_6_rvs_complex; r_1192_7_fwd_complex; r_1192_7_rvs_complex; r_1193_complex; r_1194_complex; r_1195_complex; r_1196_1_fwd_complex; r_1196_1_rvs_complex; r_1196_2_fwd_complex; r_1196_2_rvs_complex; r_1196_3_fwd_complex; r_1196_3_rvs_complex; r_1196_4_fwd_complex; r_1196_4_rvs_complex; r_1197_complex; r_1198_1_complex; r_1198_2_complex; r_1199_1_fwd_complex; r_1199_1_rvs_complex; r_1199_2_fwd_complex; r_1199_2_rvs_complex; r_1199_3_fwd_complex; r_1199_3_rvs_complex; r_1199_4_fwd_complex; r_1199_4_rvs_complex; r_1200_1_complex; r_1200_2_complex; r_1200_3_complex; r_1200_4_complex; r_1201_1_fwd_complex; r_1201_1_rvs_complex; r_1201_2_fwd_complex; r_1201_2_rvs_complex; r_1201_3_fwd_complex; r_1201_3_rvs_complex; r_1202_fwd_complex; r_1202_rvs_complex; r_1203_complex; r_1204_1_complex; r_1204_2_complex; r_1205_1_fwd_complex; r_1205_1_rvs_complex; r_1205_2_fwd_complex; r_1205_2_rvs_complex; r_1205_3_fwd_complex; r_1205_3_rvs_complex; r_1205_4_fwd_complex; r_1205_4_rvs_complex; r_1205_5_fwd_complex; r_1205_5_rvs_complex; r_1206_fwd_complex; r_1206_rvs_complex; r_1207_complex; r_1208_fwd_complex; r_1208_rvs_complex; r_1209_complex; r_1210_1_complex; r_1210_2_complex; r_1211_1_fwd_complex; r_1211_1_rvs_complex; r_1211_2_fwd_complex; r_1211_2_rvs_complex; r_1211_3_fwd_complex; r_1211_3_rvs_complex; r_1211_4_fwd_complex; r_1211_4_rvs_complex; r_1211_5_fwd_complex; r_1211_5_rvs_complex; r_1211_6_fwd_complex; r_1211_6_rvs_complex; r_1212_1_complex; r_1212_2_complex; r_1212_3_complex; r_1212_4_complex; r_1213_1_fwd_complex; r_1213_1_rvs_complex; r_1213_2_fwd_complex; r_1213_2_rvs_complex; r_1214_1_fwd_complex; r_1214_1_rvs_complex; r_1214_2_fwd_complex; r_1214_2_rvs_complex; r_1214_3_fwd_complex; r_1214_3_rvs_complex; r_1214_4_fwd_complex; r_1214_4_rvs_complex; r_1214_5_fwd_complex; r_1214_5_rvs_complex; r_1214_6_fwd_complex; r_1214_6_rvs_complex; r_1214_7_fwd_complex; r_1214_7_rvs_complex; r_1215_1_fwd_complex; r_1215_1_rvs_complex; r_1215_2_fwd_complex; r_1215_2_rvs_complex; r_1215_3_fwd_complex; r_1215_3_rvs_complex; r_1215_4_fwd_complex; r_1215_4_rvs_complex; r_1215_5_fwd_complex; r_1215_5_rvs_complex.